EMBL GEMs Brevibacterium casei S18: Cofactor and Prosthetic Group Biosynthesis
Organism: Brevibacterium casei S18
112 reactions and 102 genes.
The model file names no subsystems; reactions are grouped by the subsystem or pathway that their identifiers have in BiGG, VMH, KEGG or MetaCyc, so a group may be only a fragment of its pathway.

1. 4-aminobenzoate synthase, EC 4.1.3.38
   4-amino-4-deoxychorismate → 4-Aminobenzoate + H+ + Pyruvate  (cytosol)
   Genes: WP_009377145.1 or I6G93_RS11580

2. Dihydropteroate synthase, EC 2.5.1.15
   4-Aminobenzoate + 6-hydroxymethyl-dihydropterin pyrophosphate → Dihydropteroate + Diphosphate  (cytosol)
   Genes: WP_040342496.1 or WP_051995489.1

3. Dihydrofolate synthase, EC 6.3.2.17
   ATP + Dihydropteroate + L-Glutamate → ADP + 7,8-Dihydrofolate + H+ + Phosphate  (cytosol)
   Genes: WP_009375406.1

4. Dihydrofolate reductase, EC 1.5.1.3
   7,8-Dihydrofolate + H+ + NADPH ⇌ NADP+ + 5,6,7,8-Tetrahydrofolate  (cytosol)

5. 1-deoxy-D-xylulose 5-phosphate synthase, EC 2.2.1.7
   Glyceraldehyde 3-phosphate + H+ + Pyruvate → CO2 + 1-deoxy-D-xylulose 5-phosphate  (cytosol)
   Genes: WP_009377019.1

6. 1-deoxy-D-xylulose reductoisomerase, EC 1.1.1.267
   1-deoxy-D-xylulose 5-phosphate + H+ + NADPH → 2-C-methyl-D-erythritol 4-phosphate + NADP+  (cytosol)
   Genes: WP_009378360.1

7. 2-C-methyl-D-erythritol 4-phosphate cytidylyltransferase, EC 2.7.7.60
   2-C-methyl-D-erythritol 4-phosphate + CTP + H+ → 4-(cytidine 5'-diphospho)-2-C-methyl-D-erythritol + Diphosphate  (cytosol)
   Genes: WP_040342360.1

8. 4-(cytidine 5'-diphospho)-2-C-methyl-D-erythritol kinase, EC 2.7.1.148
   4-(cytidine 5'-diphospho)-2-C-methyl-D-erythritol + ATP → 2-phospho-4-(cytidine 5'-diphospho)-2-C-methyl-D-erythritol + ADP + H+  (cytosol)
   Genes: WP_009376074.1

9. 2-C-methyl-D-erythritol 2,4-cyclodiphosphate synthase, EC 4.6.1.12
   2-phospho-4-(cytidine 5'-diphospho)-2-C-methyl-D-erythritol → 2-C-methyl-D-erythritol 2,4-cyclodiphosphate + CMP  (cytosol)
   Genes: WP_009380498.1

10. 2C-methyl-D-erythritol 2,4 cyclodiphosphate dehydratase
   2-C-methyl-D-erythritol 2,4-cyclodiphosphate + NADH → 1-hydroxy-2-methyl-2-(E)-butenyl 4-diphosphate + H2O + NAD+  (cytosol)
   Genes: ispG

11. 1-hydroxy-2-methyl-2-(E)-butenyl 4-diphosphate reductase (dmpp), EC 1.17.1.2
   H+ + 1-hydroxy-2-methyl-2-(E)-butenyl 4-diphosphate + NADH → Dimethylallyl diphosphate + H2O + NAD+  (cytosol)
   Genes: WP_009374898.1 or rpsA

12. Dimethylallyltranstransferase, EC 2.5.1.1
   Dimethylallyl diphosphate + Isopentenyl diphosphate → Geranyl diphosphate + Diphosphate  (cytosol)
   Genes: I6G93_RS05700 or WP_040342007.1

13. Geranyltranstransferase, EC 2.5.1.10
   Geranyl diphosphate + Isopentenyl diphosphate → Farnesyl diphosphate + Diphosphate  (cytosol)
   Genes: I6G93_RS05700 or WP_009380310.1 or WP_040342007.1 or WP_051995467.1

14. Octaprenyl pyrophosphate synthase, EC 2.5.1.90
   Farnesyl diphosphate + 5 Isopentenyl diphosphate → All-trans-Octaprenyl diphosphate + 5 Diphosphate  (cytosol)
   Genes: WP_040342007.1

15. 1,4-dihydroxy-2-naphthoate octaprenyltransferase
   1,4-Dihydroxy-2-naphthoate + All-trans-Octaprenyl diphosphate → 2-Demethylmenaquinone 8 + CO2 + H+ + Diphosphate  (cytosol)
   Genes: WP_009380539.1

16. S-adenosylmethione:2-demethylmenaquinone methyltransferase
   2-Demethylmenaquinone 8 + S-Adenosyl-L-methionine → S-Adenosyl-L-homocysteine + H+ + Menaquinone 8  (cytosol)
   Genes: WP_051995465.1

17. L-aspartate oxidase
   L-Aspartate + Menaquinone 8 → H+ + Iminoaspartate + Menaquinol 8  (cytosol)
   Genes: WP_009376187.1

18. Quinolinate synthase, EC 2.5.1.72
   Dihydroxyacetone phosphate + Iminoaspartate → 2 H2O + Phosphate + Quinolinate  (cytosol)
   Genes: WP_009376182.1

19. Nicotinate-nucleotide diphosphorylase (carboxylating), EC 2.4.2.19
   2 H+ + 5-Phospho-alpha-D-ribose 1-diphosphate + Quinolinate → CO2 + Nicotinate D-ribonucleotide + Diphosphate  (cytosol)
   Genes: WP_009376189.1

20. Isopentenyl-diphosphate D-isomerase, EC 5.3.3.2
   Isopentenyl diphosphate ⇌ Dimethylallyl diphosphate  (cytosol)
   Genes: WP_009380298.1

21. 1-hydroxy-2-methyl-2-(E)-butenyl 4-diphosphate reductase (ipdp), EC 1.17.1.2
   H+ + 1-hydroxy-2-methyl-2-(E)-butenyl 4-diphosphate + NADH → H2O + Isopentenyl diphosphate + NAD+  (cytosol)
   Genes: WP_009374898.1 or rpsA

22. Pyridoxine 5'-phosphate synthase
   1-deoxy-D-xylulose 5-phosphate + NAD+ + O-Phospho-4-hydroxy-L-threonine → CO2 + H+ + 2 H2O + NADH + Pyridoxine 5'-phosphate + Phosphate  (cytosol)
   Genes: WP_009374725.1

23. Pyridoxine 5'-phosphate oxidase, EC 1.4.3.5
   O2 + Pyridoxine 5'-phosphate → Hydrogen peroxide + Pyridoxal 5'-phosphate  (cytosol)
   Genes: WP_009376420.1

24. D-alanine transaminase
   D-Alanine + Pyridoxal 5'-phosphate → Pyridoxamine 5'-phosphate + Pyruvate  (cytosol)
   Genes: WP_081591018.1

25. Hypothetical enyme, EC 3.1.3.74
   H2O + Pyridoxamine 5'-phosphate → Phosphate + Pyridoxamine  (cytosol)
   Genes: WP_009380898.1

26. Pyridoxamine 5'-phosphate oxidase, EC 1.4.3.5
   H2O + O2 + Pyridoxamine 5'-phosphate → Hydrogen peroxide + Ammonium + Pyridoxal 5'-phosphate  (cytosol)
   Genes: WP_009376420.1

27. Alanine transaminase
   L-Alanine + Pyridoxal 5'-phosphate → Pyridoxamine 5'-phosphate + Pyruvate  (cytosol)
   Genes: WP_081591018.1

28. Pyridoxal 5-phosphate phosphatase, EC 3.1.3.74
   H2O + Pyridoxal 5'-phosphate → Phosphate + Pyridoxal  (cytosol)
   Genes: WP_009380898.1 or I6G93_RS10660

29. Pyridoxal kinase, EC 2.7.1.35
   ATP + Pyridoxal → ADP + H+ + Pyridoxal 5'-phosphate  (cytosol)

30. Pyridoxine 5-phosphate phosphatase, EC 3.1.3.74
   H2O + Pyridoxine 5'-phosphate → Phosphate + Pyridoxine  (cytosol)
   Genes: WP_009380898.1 or I6G93_RS10660

31. Thiazole phosphate synthesis
   ATP + L-Cysteine + 1-deoxy-D-xylulose 5-phosphate + L-Tyrosine → 4-Methyl-5-(2-phosphoethyl)-thiazole + L-Alanine + AMP + CO2 + H+ + H2O + Diphosphate + 4-Hydroxy-benzyl alcohol  (cytosol)
   Genes: WP_009375022.1 or WP_009375025.1

32. Thiamine-phosphate diphosphorylase, EC 2.5.1.3
   2-Methyl-4-amino-5-hydroxymethylpyrimidine diphosphate + 4-Methyl-5-(2-phosphoethyl)-thiazole + H+ → Diphosphate + Thiamin monophosphate  (cytosol)
   Genes: WP_009375027.1 or WP_009376199.1

33. Thiamine-phosphate kinase, EC 2.7.4.16
   ATP + Thiamin monophosphate → ADP + Thiamine diphosphate  (cytosol)
   Genes: thiL

34. 2-oxoglutarate decarboxylase, EC 4.1.1.71
   2-Oxoglutarate + H+ + Thiamine diphosphate → CO2 + Succinate semialdehyde-thiamin diphosphate anion  (cytosol)
   Genes: WP_009379045.1

35. 2-succinyl-6-hydroxy-2,4-cyclohexadiene 1-carboxylate synthase
   Isochorismate + Succinate semialdehyde-thiamin diphosphate anion → 2-Succinyl-6-hydroxy-2,4-cyclohexadiene-1-carboxylate + Pyruvate + Thiamine diphosphate  (cytosol)
   Genes: WP_009379045.1

36. O-succinylbenzoate-CoA synthase, EC 4.2.1.113
   2-Succinyl-6-hydroxy-2,4-cyclohexadiene-1-carboxylate → H2O + O-Succinylbenzoate  (cytosol)
   Genes: WP_009378652.1 or WP_009380533.1

37. O-succinylbenzoate-CoA ligase, EC 6.2.1.26
   ATP + CoA + O-Succinylbenzoate → AMP + Diphosphate + O-Succinylbenzoyl-CoA  (cytosol)
   Genes: WP_009380537.1

38. Naphthoate synthase, EC 4.1.3.36
   O-Succinylbenzoyl-CoA → CoA + 1,4-Dihydroxy-2-naphthoate  (cytosol)
   Genes: WP_009380536.1

39. Thiamin pyrophosphatase, EC 3.6.1.15
   H2O + Thiamine diphosphate → H+ + Phosphate + Thiamin monophosphate  (cytosol)
   Genes: WP_009376865.1

40. S-adenosylmethione:2-demthylmenaquinole methyltransferase (menaquinone 8), EC 2.1.1.163
   2-Demethylmenaquinol 8 + S-Adenosyl-L-methionine → S-Adenosyl-L-homocysteine + H+ + Menaquinol 8  (cytosol)
   Genes: WP_009375031.1

41. 4-amino-2-methyl-5-phosphomethylpyrimidine synthetase
   5-amino-1-(5-phospho-D-ribosyl)imidazole + H2O + NAD+ → 4-Amino-2-methyl-5-phosphomethylpyrimidine + 2 Formate + 3 H+ + NADH  (cytosol)
   Genes: WP_009377357.1

42. Phosphomethylpyrimidine kinase, EC 2.7.4.7
   4-Amino-2-methyl-5-phosphomethylpyrimidine + ATP → 2-Methyl-4-amino-5-hydroxymethylpyrimidine diphosphate + ADP  (cytosol)
   Genes: I6G93_RS04425 or WP_009376197.1

43. 2-Methyl-4-amino-5-hydroxymethylpyrimidine diphosphatase
   2-Methyl-4-amino-5-hydroxymethylpyrimidine diphosphate + H2O → 4-Amino-2-methyl-5-phosphomethylpyrimidine + H+ + Phosphate  (cytosol)
   Genes: WP_009376865.1

44. L-aspartate oxidase
   L-Aspartate + Ubiquinone-8 → H+ + Iminoaspartate + Ubiquinol-8  (cytosol)
   Genes: WP_009376187.1

45. L-aspartate oxidase, EC 1.5.99
   L-Aspartate + Fumarate → H+ + Iminoaspartate + Succinate  (cytosol)
   Genes: WP_009376187.1

46. L-aspartate oxidase, EC 1.4.3.16
   L-Aspartate + O2 → H+ + Hydrogen peroxide + Iminoaspartate  (cytosol)
   Genes: WP_009376187.1

47. Biotin synthase, EC 2.8.1.6
   Dethiobiotin + 2 Sulfur ⇌ Biotin + Hydrogen sulfide  (cytosol)
   Genes: WP_009375492.1

48. Chorismate pyruvate lyase, EC 4.1.3.40
   Chorismate → 4-Hydroxybenzoate + Pyruvate  (cytosol)

49. 3,4-Dihydroxy-2-butanone-4-phosphate synthase, EC 4.1.99.12
   D-Ribulose 5-phosphate → 3,4-dihydroxy-2-butanone 4-phosphate + Formate + H+  (cytosol)
   Genes: WP_009378883.1

50. Riboflavin synthase, EC 2.5.1.78
   4-(1-D-Ribitylamino)-5-aminouracil + 3,4-dihydroxy-2-butanone 4-phosphate → 6,7-Dimethyl-8-(1-D-ribityl)lumazine + 2 H2O + Phosphate  (cytosol)
   Genes: WP_009378882.1 and WP_009378884.1

51. Riboflavin synthase, EC 2.5.1.9
   2 6,7-Dimethyl-8-(1-D-ribityl)lumazine → 4-(1-D-Ribitylamino)-5-aminouracil + Riboflavin  (cytosol)
   Genes: WP_009378882.1 and WP_009378884.1

52. Riboflavin kinase, EC 2.7.1.26
   ATP + Riboflavin → ADP + FMN + H+  (cytosol)
   Genes: I6G93_RS04280 or WP_009378449.1

53. FMN adenylyltransferase, EC 2.7.7.2
   ATP + FMN + H+ → FAD + Diphosphate  (cytosol)
   Genes: WP_009378449.1

54. FMN reductase, EC 1.5.1.42
   FMN + H+ + NADH → Reduced FMN + NAD+  (cytosol)
   Genes: WP_009374789.1 or WP_009379346.1 or WP_040340948.1

55. FMN reductase, EC 1.5.1.39
   FMN + H+ + NADPH → Reduced FMN + NADP+  (cytosol)
   Genes: WP_009374789.1 or WP_009379346.1

56. Erythrose 4-phosphate dehydrogenase, EC 1.2.1.72
   D-Erythrose 4-phosphate + H2O + NAD+ ⇌ 4-Phospho-D-erythronate + 2 H+ + NADH  (cytosol)
   Genes: WP_009381013.1

57. Erythronate 4-phosphate (4per) dehydrogenase, EC 1.1.1.290
   4-Phospho-D-erythronate + NAD+ ⇌ H+ + NADH + 2-Oxo-3-hydroxy-4-phosphobutanoate  (cytosol)

58. O-Phospho-4-hydroxy-L-threonine:2-oxoglutarate aminotransferase, EC 2.6.1.52
   L-Glutamate + 2-Oxo-3-hydroxy-4-phosphobutanoate ⇌ 2-Oxoglutarate + O-Phospho-4-hydroxy-L-threonine  (cytosol)
   Genes: WP_040341241.1

59. 4-Hydroxy-L-threonine synthase, EC 4.2.3.1
   H2O + O-Phospho-4-hydroxy-L-threonine → 4-Hydroxy-L-threonine + Phosphate  (cytosol)
   Genes: WP_009375284.1

60. 4-Hydroxy-L-threonine kinase, EC 2.7.1
   4-Hydroxy-L-threonine + ATP → ADP + H+ + O-Phospho-4-hydroxy-L-threonine  (cytosol)

61. FAD reductase, EC 1.5.1.45
   FAD + H+ + NADH → FADH2 + NAD+  (cytosol)
   Genes: WP_009376203.1

62. GDP diphosphokinase, EC 2.7.6.5
   ATP + GDP → AMP + H+ + Guanosine 3',5'-bis(diphosphate)  (cytosol)
   Genes: WP_009380869.1

63. Guanosine-3',5'-bis(diphosphate) 3'-diphosphatase, EC 3.1.7.2
   H2O + Guanosine 3',5'-bis(diphosphate) → GDP + Diphosphate  (cytosol)
   Genes: WP_009374423.1 or WP_009380869.1

64. Glutathione oxidoreductase, EC 1.8.1.7
   Oxidized glutathione + H+ + NADPH ⇌ 2 Reduced glutathione + NADP+  (cytosol)
   Genes: WP_009375684.1

65. GTP cyclohydrolase I, EC 3.5.4.16
   GTP + H2O → 2-Amino-4-hydroxy-6-(erythro-1,2,3-trihydroxypropyl)dihydropteridine triphosphate + Formate + H+  (cytosol)
   Genes: folE

66. Dihydroneopterin triphosphate pyrophosphatase, EC 3.6.1.67
   2-Amino-4-hydroxy-6-(erythro-1,2,3-trihydroxypropyl)dihydropteridine triphosphate + H2O → Dihydroneopterin monophosphate + H+ + Diphosphate  (cytosol)
   Genes: WP_009376381.1 or WP_009376649.1 or WP_009379732.1 or WP_040342248.1

67. Dihydroneopterin monophosphate dephosphorylase, EC 3.6.1.-
   Dihydroneopterin monophosphate + H2O → Dihydroneopterin + Phosphate  (cytosol)
   Genes: WP_009376649.1 or WP_009379732.1

68. Dihydroneopterin aldolase reversible, EC 4.1.2.25
   Dihydroneopterin ⇌ 6-hydroxymethyl dihydropterin + Glycolaldehyde  (cytosol)
   Genes: WP_081591057.1

69. 6-hydroxymethyl-dihydropterin pyrophosphokinase, EC 2.7.6.3
   6-hydroxymethyl dihydropterin + ATP → 6-hydroxymethyl-dihydropterin pyrophosphate + AMP + H+  (cytosol)
   Genes: WP_009380684.1

70. GTP cyclohydrolase II (25drapp), EC 3.5.4.25
   GTP + 3 H2O → 2,5-Diamino-6-(ribosylamino)-4-(3H)-pyrimidinone 5'-phosphate + Formate + 2 H+ + Diphosphate  (cytosol)
   Genes: WP_009378883.1

71. Diaminohydroxyphosphoribosylaminopryrimidine deaminase (25drapp), EC 3.5.4.26
   2,5-Diamino-6-(ribosylamino)-4-(3H)-pyrimidinone 5'-phosphate + H+ + H2O → 5-Amino-6-(5'-phosphoribosylamino)uracil + Ammonium  (cytosol)
   Genes: WP_009378893.1

72. 5-amino-6-(5-phosphoribosylamino)uracil reductase, EC 1.1.1.193
   5-Amino-6-(5'-phosphoribosylamino)uracil + H+ + NADPH → 5-Amino-6-(5'-phosphoribitylamino)uracil + NADP+  (cytosol)
   Genes: WP_009379851.1

73. Pyrimidine phosphatase, EC 3.1.3.-
   5-Amino-6-(5'-phosphoribitylamino)uracil + H2O → 4-(1-D-Ribitylamino)-5-aminouracil + Phosphate  (cytosol)

74. GTP diphosphokinase, EC 2.7.6.5
   ATP + GTP → AMP + Guanosine 3'-diphosphate 5'-triphosphate + H+  (cytosol)
   Genes: WP_009377134.1 or WP_009377726.1 or WP_009380869.1

75. Guanosine 3'-diphosphate 5'-triphosphate 3'-diphosphatase, EC 3.1.7.2
   Guanosine 3'-diphosphate 5'-triphosphate + H2O → GTP + Diphosphate  (cytosol)
   Genes: WP_009374423.1 or WP_009380869.1

76. Hydroxyethylthiazole kinase, EC 2.7.1.50
   4-Methyl-5-(2-hydroxyethyl)-thiazole + ATP → 4-Methyl-5-(2-phosphoethyl)-thiazole + ADP + H+  (cytosol)
   Genes: WP_009376203.1

77. Hydroxymethylpyrimidine kinase (ATP), EC 2.7.1.49
   4-Amino-5-hydroxymethyl-2-methylpyrimidine + ATP → 4-Amino-2-methyl-5-phosphomethylpyrimidine + ADP + H+  (cytosol)
   Genes: I6G93_RS04425 or WP_009376197.1

78. Isochorismate synthase, EC 5.4.4.2
   Chorismate ⇌ Isochorismate  (cytosol)
   Genes: WP_009379048.1

79. Isochorismatase, EC 3.3.2.1
   H2O + Isochorismate → 2,3-Dihydro-2,3-dihydroxybenzoate + Pyruvate  (cytosol)

80. 2,3-dihydro-2,3-dihydroxybenzoate dehydrogenase, EC 1.3.1.28
   2,3-Dihydro-2,3-dihydroxybenzoate + NAD+ ⇌ 2,3-Dihydroxybenzoate + H+ + NADH  (cytosol)
   Genes: I6G93_RS11305

81. 2,3-dihydroxybenzoate adenylate synthase, EC 2.7.7.58
   2,3-Dihydroxybenzoate + ATP + H+ → (2,3-Dihydroxybenzoyl)adenylate + Diphosphate  (cytosol)

82. Enterochelin synthase
   3 (2,3-Dihydroxybenzoyl)adenylate + 3 L-seryl-AMP → 6 AMP + Enterochelin + 6 H+  (cytosol)

83. 3-methyl-2-oxobutanoate hydroxymethyltransferase, EC 2.1.2.11
   3-Methyl-2-oxobutanoate + H2O + 5,10-Methylenetetrahydrofolate → 2-Dehydropantoate + 5,6,7,8-Tetrahydrofolate  (cytosol)
   Genes: WP_009376181.1

84. 2-dehydropantoate 2-reductase, EC 1.1.1.169
   2-Dehydropantoate + H+ + NADPH → NADP+ + (R)-Pantoate  (cytosol)
   Genes: WP_009375029.1 or WP_009378156.1

85. Pantothenate synthase, EC 6.3.2.1
   Beta-Alanine + ATP + (R)-Pantoate → AMP + H+ + (R)-Pantothenate + Diphosphate  (cytosol)
   Genes: panC

86. Pantothenate kinase, EC 2.7.1.33
   ATP + (R)-Pantothenate → D-4'-Phosphopantothenate + ADP + H+  (cytosol)
   Genes: coaA or WP_040341667.1

87. Phosphopantothenate-cysteine ligase, EC 6.3.2.5
   D-4'-Phosphopantothenate + CTP + L-Cysteine → N-((R)-4-Phosphopantothenoyl)-L-cysteine + CMP + H+ + Diphosphate  (cytosol)
   Genes: coaBC

88. Phosphopantothenoylcysteine decarboxylase, EC 4.1.1.36
   N-((R)-4-Phosphopantothenoyl)-L-cysteine + H+ → CO2 + Pantetheine 4'-phosphate  (cytosol)
   Genes: coaBC

89. Pantetheine-phosphate adenylyltransferase, EC 2.7.7.3
   ATP + H+ + Pantetheine 4'-phosphate → Dephospho-CoA + Diphosphate  (cytosol)
   Genes: WP_009378261.1

90. Dephospho-CoA kinase, EC 2.7.1.24
   ATP + Dephospho-CoA → ADP + CoA + H+  (cytosol)
   Genes: coaE

91. NAD diphosphatase, EC 3.6.1.9
   H2O + NAD+ → AMP + 2 H+ + NMN  (cytosol)
   Genes: WP_009375234.1 or ligA

92. NMN nucleosidase, EC 3.2.2.14
   H2O + NMN → H+ + Nicotinamide + Alpha-D-Ribose 5-phosphate  (cytosol)

93. Nicotinamidase, EC 3.5.1.19
   H2O + Nicotinamide → Nicotinate + Ammonium  (cytosol)
   Genes: WP_009376655.1 or WP_009381031.1

94. Nicotinic acid mononucleotide pyrophosphorylase, EC 6.3.4.21
   ATP + H2O + Nicotinate + 5-Phospho-alpha-D-ribose 1-diphosphate → ADP + Nicotinate D-ribonucleotide + Phosphate + Diphosphate  (cytosol)
   Genes: WP_009374396.1

95. NAD kinase, EC 2.7.1.23
   ATP + NAD+ → ADP + H+ + NADP+  (cytosol)
   Genes: WP_040342230.1

96. NAD synthase (nh3), EC 6.3.1.5
   ATP + Deamino-NAD+ + Ammonium → AMP + H+ + NAD+ + Diphosphate  (cytosol)
   Genes: WP_009377096.1

97. Ribosylnicotinamide kinase, EC 2.7.1.22
   ATP + N Ribosylnicotinamide C11H15N2O5 → ADP + H+ + NMN  (cytosol)
   Genes: WP_009376309.1

98. (L-seryl)adenylate synthase
   ATP + H+ + L-Serine ⇌ Diphosphate + L-seryl-AMP  (cytosol)
   Genes: WP_009379980.1

99. Coproporphyrinogen oxidase (O2 required), EC 1.3.3.3
   Coproporphyrinogen III + 2 H+ + O2 → 2 CO2 + 2 H2O + Protoporphyrinogen IX  (cytosol)
   Genes: WP_009377107.1

100. Protoporphyrinogen oxidase (aerobic), EC 1.3.3.4
   1.5 O2 + Protoporphyrinogen IX → 3 H2O + Protoporphyrin  (cytosol)
   Genes: WP_009375299.1 or WP_009377029.1

101. Ferrochelatase, EC 4.99.1.1
   Fe2+ + Protoporphyrin → 2 H+ + Protoheme  (cytosol)
   Genes: I6G93_RS05490

102. Glutamate-1-semialdehyde aminotransferase, EC 5.4.3.8
   L-Glutamate 1-semialdehyde ⇌ 5-Amino-4-oxopentanoate  (cytosol)
   Genes: WP_009380561.1

103. Porphobilinogen synthase, EC 4.2.1.24
   2 5-Amino-4-oxopentanoate → H+ + 2 H2O + Porphobilinogen  (cytosol)
   Genes: WP_009380563.1

104. Hydroxymethylbilane synthase, EC 4.3.1.8
   H2O + 4 Porphobilinogen → Hydroxymethylbilane + 4 Ammonium  (cytosol)
   Genes: WP_009380566.1

105. Uroporphyrinogen-III synthase, EC 4.2.1.75
   Hydroxymethylbilane → H2O + Uroporphyrinogen III  (cytosol)
   Genes: WP_009380565.1

106. Uroporphyrinogen methyltransferase, EC 2.1.1.107
   2 S-Adenosyl-L-methionine + Uroporphyrinogen III → 2 S-Adenosyl-L-homocysteine + Dihydrosirohydrochlorin + H+  (cytosol)
   Genes: WP_009376245.1 or WP_009379104.1

107. Sirohydrochlorin dehydrogenase (NAD), EC 1.3.1.76
   Dihydrosirohydrochlorin + NAD+ → H+ + NADH + Sirohydrochlorin  (cytosol)
   Genes: WP_009376245.1 or WP_009379104.1

108. Sirohydrochlorin ferrochelatase, EC 4.99.1.4
   Fe2+ + Sirohydrochlorin → 3 H+ + Siroheme  (cytosol)
   Genes: WP_009376245.1 or WP_009379104.1

109. SHCHD3
   Dihydrosirohydrochlorin + NAD+ → H+ + NADH + Sirohydrochlorin 2  (cytosol)
   Genes: WP_009376245.1

110. Uroporphyrinogen decarboxylase (uroporphyrinogen III), EC 4.1.1.37
   4 H+ + Uroporphyrinogen III → 4 CO2 + Coproporphyrinogen III  (cytosol)
   Genes: WP_040341475.1

111. Glutamyl-tRNA reductase, EC 1.2.1.70
   L-Glutamyl-tRNA(Glu) + H+ + NADPH → L-Glutamate 1-semialdehyde + NADP+ + TRNA (Glu)  (cytosol)
   Genes: WP_009380566.1

112. Glutamyl-tRNA synthetase, EC 6.1.1.24
   ATP + L-Glutamate + TRNA (Glu) → AMP + L-Glutamyl-tRNA(Glu) + Diphosphate  (cytosol)
   Genes: WP_009375565.1